Pathway: Degradation of aromatic compounds - Paraburkholderia acidisoli
KEGG pathway pacs01220
Organism: Paraburkholderia acidisoli (Prokaryotes > Bacteria > Betaproteobacteria > Paraburkholderia)
Projected from a reference pathway through KEGG orthologs, so not all of it need apply to this organism.
Class: Pathway map

Microorganisms are known to be capable of degrading diverse chemical substances including man-made chemicals in the environment that are mostly aromatic compounds. This diagram illustrates combination patterns of reaction modules for biodegradation of aromatic compounds, consisting of three main types of ring dihydroxylation modules, followed by meta- or ortho-cleavage modules, together with an optional preprocessing module for converting methyl group to carboxyl group on the aromatic ring.

Benzoate degradation, benzoate => catechol / methylbenzoate => methylcatechol (module M00551, complete in this genome):
1) Benzoate => (1R,6S)-1,6-Dihydroxycyclohexa-2,4-diene-1-carboxylate. Benzoate + NADH + H+ + Oxygen <=> (1R,6S)-1,6-Dihydroxycyclohexa-2,4-diene-1-carboxylate + NAD+ (R05621, EC 1.14.12.10). Catalysed by benzoate/toluate 1,2-dioxygenase subunit alpha: FAZ98_17680; benzoate/toluate 1,2-dioxygenase subunit beta: benB (FAZ98_17685); benzoate/toluate 1,2-dioxygenase reductase component: FAZ98_17690.
2) (1R,6S)-1,6-Dihydroxycyclohexa-2,4-diene-1-carboxylate => Catechol. (1R,6S)-1,6-Dihydroxycyclohexa-2,4-diene-1-carboxylate + NAD+ <=> Catechol + NADH + CO2 + H+ (R00813, EC 1.3.1.25). Catalysed by dihydroxycyclohexadiene carboxylate dehydrogenase: FAZ98_17695.
3) New starting compound: Toluate => cis-1,2-Dihydroxy-4-methylcyclohexa-3,5-diene-1-carboxylate. Toluate + Oxygen + NADH + H+ <=> cis-1,2-Dihydroxy-4-methylcyclohexa-3,5-diene-1-carboxylate + NAD+ (R05290, EC 1.14.12.-). Catalysed by benzoate/toluate 1,2-dioxygenase subunit alpha: FAZ98_17680; benzoate/toluate 1,2-dioxygenase subunit beta: benB; benzoate/toluate 1,2-dioxygenase reductase component: FAZ98_17690.
4) cis-1,2-Dihydroxy-4-methylcyclohexa-3,5-diene-1-carboxylate => 4-Methylcatechol. cis-1,2-Dihydroxy-4-methylcyclohexa-3,5-diene-1-carboxylate + NAD+ <=> 4-Methylcatechol + CO2 + NADH + H+ (R05292, EC 1.3.1.67). Catalysed by dihydroxycyclohexadiene carboxylate dehydrogenase: FAZ98_17695.
5) New starting compound: o-Toluate => 1,2-Dihydroxy-6-methylcyclohexa-3,5-dienecarboxylate. o-Toluate + Oxygen + NADH + H+ <=> 1,2-Dihydroxy-6-methylcyclohexa-3,5-dienecarboxylate + NAD+ (R05428, EC 1.14.12.-). Catalysed by benzoate/toluate 1,2-dioxygenase subunit alpha: FAZ98_17680; benzoate/toluate 1,2-dioxygenase subunit beta: benB; benzoate/toluate 1,2-dioxygenase reductase component: FAZ98_17690.
6) 1,2-Dihydroxy-6-methylcyclohexa-3,5-dienecarboxylate => 2,3-Dihydroxytoluene. 1,2-Dihydroxy-6-methylcyclohexa-3,5-dienecarboxylate + NAD+ <=> 2,3-Dihydroxytoluene + NADH + CO2 + H+ (R05314, EC 1.3.1.68). Catalysed by dihydroxycyclohexadiene carboxylate dehydrogenase: FAZ98_17695.
7) New starting compound: m-Methylbenzoate => 1,6-Dihydroxy-5-methylcyclohexa-2,4-dienecarboxylate. m-Methylbenzoate + NADH + Oxygen + H+ <=> 1,6-Dihydroxy-5-methylcyclohexa-2,4-dienecarboxylate + NAD+ (R05665, EC 1.14.12.-). Catalysed by benzoate/toluate 1,2-dioxygenase subunit alpha: FAZ98_17680; benzoate/toluate 1,2-dioxygenase subunit beta: benB; benzoate/toluate 1,2-dioxygenase reductase component: FAZ98_17690.
8) 1,6-Dihydroxy-5-methylcyclohexa-2,4-dienecarboxylate => 2,3-Dihydroxytoluene. 1,6-Dihydroxy-5-methylcyclohexa-2,4-dienecarboxylate + NAD+ <=> 2,3-Dihydroxytoluene + CO2 + NADH + H+ (R05309, EC 1.3.1.-). Catalysed by dihydroxycyclohexadiene carboxylate dehydrogenase: FAZ98_17695.

Homoprotocatechuate degradation, homoprotocatechuate => 2-oxohept-3-enedioate (module M00533, complete in this genome):
1) 3,4-Dihydroxyphenylacetate => 2-Hydroxy-5-carboxymethylmuconate semialdehyde. 3,4-Dihydroxyphenylacetate + Oxygen <=> 2-Hydroxy-5-carboxymethylmuconate semialdehyde (R03303, EC 1.13.11.15). Catalysed by 3,4-dihydroxyphenylacetate 2,3-dioxygenase: hpaD (FAZ98_18695).
2) 2-Hydroxy-5-carboxymethylmuconate semialdehyde => 5-Carboxymethyl-2-hydroxymuconate. 2-Hydroxy-5-carboxymethylmuconate semialdehyde + NAD+ + H2O <=> 5-Carboxymethyl-2-hydroxymuconate + NADH + H+ (R04418, EC 1.2.1.60). Catalysed by 5-carboxymethyl-2-hydroxymuconic-semialdehyde dehydrogenase: hpaE (FAZ98_18690).
3) 5-Carboxymethyl-2-hydroxymuconate <=> 5-Carboxy-2-oxohept-3-enedioate (R04379, EC 5.3.3.10). Catalysed by 5-carboxymethyl-2-hydroxymuconate isomerase: FAZ98_24680.
4) 5-Carboxy-2-oxohept-3-enedioate => 2-Hydroxyhepta-2,4-dienedioate. 5-Carboxy-2-oxohept-3-enedioate <=> 2-Hydroxyhepta-2,4-dienedioate + CO2 (R04380, EC 4.1.1.68). Catalysed by 5-oxopent-3-ene-1,2,5-tricarboxylate decarboxylase / 2-hydroxyhepta-2,4-diene-1,7-dioate isomerase: FAZ98_18680, FAZ98_18685.
5) 2-Hydroxyhepta-2,4-dienedioate => 2-Oxohept-3-enedioate. 2-Oxohept-3-enedioate <=> 2-Hydroxyhepta-2,4-dienedioate (R04134, EC 5.3.3.-). Catalysed by 5-oxopent-3-ene-1,2,5-tricarboxylate decarboxylase / 2-hydroxyhepta-2,4-diene-1,7-dioate isomerase: FAZ98_18680, FAZ98_18685.

Catechol ortho-cleavage, catechol => 3-oxoadipate (module M00568, complete in this genome):
1) Catechol => cis,cis-Muconate. Catechol + Oxygen <=> cis,cis-Muconate (R00817, EC 1.13.11.1). Catalysed by catechol 1,2-dioxygenase: catA (FAZ98_33390).
2) cis,cis-Muconate <=> (S)-5-Oxo-2,5-dihydrofuran-2-acetate (R06989, EC 5.5.1.1). Catalysed by muconate cycloisomerase: FAZ98_33400.
3) (S)-5-Oxo-2,5-dihydrofuran-2-acetate <=> 2-Oxo-2,3-dihydrofuran-5-acetate (R06990, EC 5.3.3.4). Catalysed by muconolactone D-isomerase: catC (FAZ98_17455), catC (FAZ98_33395).
4) 2-Oxo-2,3-dihydrofuran-5-acetate => 3-Oxoadipate. 2-Oxo-2,3-dihydrofuran-5-acetate + H2O <=> 3-Oxoadipate (R02991, EC 3.1.1.24). Catalysed by 3-oxoadipate enol-lactonase: pcaD (FAZ98_00955), pcaD (FAZ98_15085), FAZ98_16085, FAZ98_28190.

Further reactions:
* Catechol => 2-Hydroxymuconate semialdehyde. Catechol + Oxygen <=> 2-Hydroxymuconate semialdehyde (R00816, EC 1.13.11.2). Catalysed by catechol 2,3-dioxygenase: FAZ98_24785.
* 2-Hydroxymuconate <=> gamma-Oxalocrotonate (R03966, EC 5.3.2.6). Catalysed by 4-oxalocrotonate tautomerase: FAZ98_20665, FAZ98_25115, FAZ98_34280.
* 2-Hydroxy-2,4-pentadienoate => 4-Hydroxy-2-oxopentanoate. 2-Hydroxy-2,4-pentadienoate + H2O <=> 4-Hydroxy-2-oxopentanoate (R02601, EC 4.2.1.80). Catalysed by 2-keto-4-pentenoate hydratase: FAZ98_06715.
* 4-Methylcatechol => 2-Hydroxy-5-methyl-cis,cis-muconic semialdehyde. 4-Methylcatechol + Oxygen <=> 2-Hydroxy-5-methyl-cis,cis-muconic semialdehyde (R05295, EC 1.13.11.2). Catalysed by catechol 2,3-dioxygenase: FAZ98_24785.
* 2-Hydroxy-5-methyl-cis,cis-muconate <=> 2-Oxo-5-methyl-cis-muconate (R05389, EC 5.3.2.6). Catalysed by 4-oxalocrotonate tautomerase: FAZ98_20665, FAZ98_25115, FAZ98_34280.
* trans-Cinnamate => cis-3-(3-Carboxyethenyl)-3,5-cyclohexadiene-1,2-diol. trans-Cinnamate + Oxygen + NADH + H+ <=> cis-3-(3-Carboxyethenyl)-3,5-cyclohexadiene-1,2-diol + NAD+ (R06783, EC 1.14.12.19). Catalysed by 3-phenylpropionate/trans-cinnamate dioxygenase ferredoxin reductase component: FAZ98_16910, FAZ98_23245, FAZ98_23985; 3-phenylpropionate/trans-cinnamate dioxygenase ferredoxin component: FAZ98_33010, FAZ98_33530.
* trans-3-Hydroxycinnamate => trans-2,3-Dihydroxycinnamate. trans-3-Hydroxycinnamate + Oxygen + NADH + H+ <=> trans-2,3-Dihydroxycinnamate + H2O + NAD+ (R06787, EC 1.14.13.127). Catalysed by 3-(3-hydroxy-phenyl)propionate hydroxylase: FAZ98_19275, FAZ98_22080.
* p-Tolualdehyde => Toluate. p-Tolualdehyde + NADP+ + H2O <=> Toluate + NADPH + H+ (R05289, EC 1.2.1.28). Catalysed by benzaldehyde dehydrogenase (NAD): FAZ98_17705.
* 2-Methylbenzaldehyde => o-Toluate. 2-Methylbenzaldehyde + NADP+ + H2O <=> o-Toluate + NADPH + H+ (R05663, EC 1.2.1.28). Catalysed by benzaldehyde dehydrogenase (NAD): FAZ98_17705.
* 3-Methylbenzaldehyde => m-Methylbenzoate. 3-Methylbenzaldehyde + NADP+ + H2O <=> m-Methylbenzoate + NADPH + H+ (R05664, EC 1.2.1.28). Catalysed by benzaldehyde dehydrogenase (NAD): FAZ98_17705.
* Naphthalene => cis-1,2-Dihydronaphthalene-1,2-diol. Naphthalene + Oxygen + NADH + H+ <=> cis-1,2-Dihydronaphthalene-1,2-diol + NAD+ (R02968, EC 1.14.12.12). Catalysed by naphthalene 1,2-dioxygenase ferredoxin component: FAZ98_23225.
* Toluene => Benzyl alcohol. Benzyl alcohol + 2 Oxidized ferredoxin + H2O <=> Toluene + Oxygen + 2 Reduced ferredoxin + 2 H+ (R02550, EC 1.14.15.26, 1.14.13.-). Catalysed by toluene monooxygenase electron transfer component: FAZ98_33525.
* Benzaldehyde => Benzoate. Benzaldehyde + NAD+ + H2O <=> Benzoate + NADH + H+ (R01419, EC 1.2.1.28). Catalysed by benzaldehyde dehydrogenase (NAD): FAZ98_17705.
* 4-Methylcatechol => 3-Methyl-cis,cis-hexadienedioate. 4-Methylcatechol + Oxygen <=> 3-Methyl-cis,cis-hexadienedioate (R05299, EC 1.13.11.1). Catalysed by catechol 1,2-dioxygenase: catA.
* 3-Methyl-cis,cis-hexadienedioate <=> 3-Methylmuconolactone (R09229, EC 5.5.1.1). Catalysed by muconate cycloisomerase: FAZ98_33400.
* Toluate => cis-1,2-Dihydroxy-4-methylcyclohexa-3,5-diene-1-carboxylate. Toluate + Oxygen + NADPH + H+ <=> cis-1,2-Dihydroxy-4-methylcyclohexa-3,5-diene-1-carboxylate + NADP+ (R05291, EC 1.14.12.-). Catalysed by benzoate/toluate 1,2-dioxygenase subunit alpha: FAZ98_17680; benzoate/toluate 1,2-dioxygenase subunit beta: benB; benzoate/toluate 1,2-dioxygenase reductase component: FAZ98_17690.
* cis-1,2-Dihydroxy-4-methylcyclohexa-3,5-diene-1-carboxylate => 4-Methylcatechol. cis-1,2-Dihydroxy-4-methylcyclohexa-3,5-diene-1-carboxylate + NADP+ <=> 4-Methylcatechol + CO2 + NADPH + H+ (R05293, EC 1.3.1.67). Catalysed by dihydroxycyclohexadiene carboxylate dehydrogenase: FAZ98_17695.
* 3,4-Dihydroxybenzoate => 3-Carboxy-cis,cis-muconate. 3,4-Dihydroxybenzoate + Oxygen <=> 3-Carboxy-cis,cis-muconate (R01631, EC 1.13.11.3). Catalysed by protocatechuate 3,4-dioxygenase, alpha subunit: pcaG (FAZ98_21980); protocatechuate 3,4-dioxygenase, beta subunit: pcaH (FAZ98_21985).
* 3-Carboxy-cis,cis-muconate => 2-Carboxy-2,5-dihydro-5-oxofuran-2-acetate. 2-Carboxy-2,5-dihydro-5-oxofuran-2-acetate <=> 3-Carboxy-cis,cis-muconate (R03307, EC 5.5.1.2). Catalysed by 3-carboxy-cis,cis-muconate cycloisomerase: FAZ98_15080.
* 2-Carboxy-2,5-dihydro-5-oxofuran-2-acetate => 2-Oxo-2,3-dihydrofuran-5-acetate. 2-Carboxy-2,5-dihydro-5-oxofuran-2-acetate <=> 2-Oxo-2,3-dihydrofuran-5-acetate + CO2 (R03470, EC 4.1.1.44). Catalysed by 4-carboxymuconolactone decarboxylase: pcaC (FAZ98_15090), FAZ98_15870, FAZ98_32605.
* 4-Hydroxybenzoate => 3,4-Dihydroxybenzoate. 4-Hydroxybenzoate + Oxygen + NADPH + H+ <=> 3,4-Dihydroxybenzoate + NADP+ + H2O (R01298, EC 1.14.13.2). Catalysed by p-hydroxybenzoate 3-monooxygenase: FAZ98_21100.
* Benzoate => (1R,6S)-1,6-Dihydroxycyclohexa-2,4-diene-1-carboxylate. Benzoate + NADPH + H+ + Oxygen <=> (1R,6S)-1,6-Dihydroxycyclohexa-2,4-diene-1-carboxylate + NADP+ (R05622, EC 1.14.12.10). Catalysed by benzoate/toluate 1,2-dioxygenase subunit alpha: FAZ98_17680; benzoate/toluate 1,2-dioxygenase subunit beta: benB; benzoate/toluate 1,2-dioxygenase reductase component: FAZ98_17690.
* 2,3-Dihydroxytoluene => 2-Hydroxy-6-keto-2,4-heptadienoate. 2,3-Dihydroxytoluene + Oxygen <=> 2-Hydroxy-6-keto-2,4-heptadienoate (R04089, EC 1.13.11.2). Catalysed by catechol 2,3-dioxygenase: FAZ98_24785.
* Toluene => 3-Cresol. Toluene + Oxygen + NADPH + H+ <=> 3-Cresol + NADP+ + H2O (R03562, EC 1.14.13.-). Catalysed by toluene monooxygenase electron transfer component: FAZ98_33525.
* 3-Hydroxybenzaldehyde => 3-Hydroxybenzoate. 3-Hydroxybenzaldehyde + NAD+ + H2O <=> 3-Hydroxybenzoate + NADH + H+ (R07667, EC 1.2.1.28). Catalysed by benzaldehyde dehydrogenase (NAD): FAZ98_17705.
* Toluene => 4-Cresol. Toluene + NADH + H+ + Oxygen <=> 4-Cresol + NAD+ + H2O (R05666, EC 1.14.13.236). Catalysed by toluene monooxygenase electron transfer component: FAZ98_33525.
* Phenol => 4-Hydroxybenzoate. 4-Hydroxybenzoate <=> Phenol + CO2 (R01238, EC 4.1.1.61). Catalysed by flavin prenyltransferase: FAZ98_12385, FAZ98_30660.
* epsilon-Caprolactone => 6-Hydroxyhexanoic acid. epsilon-Caprolactone + H2O <=> 6-Hydroxyhexanoic acid (R03751, EC 3.1.1.17). Catalysed by gluconolactonase: FAZ98_22885.
* 4-Hydroxyphenylacetate => 3,4-Dihydroxyphenylacetate. 4-Hydroxyphenylacetate + Oxygen + NADH + H+ <=> 3,4-Dihydroxyphenylacetate + NAD+ + H2O (R02698, EC 1.14.14.9). Catalysed by flavin reductase (NADH): hpaC (FAZ98_33425).
* 3-Vinylcatechol => 2-Hydroxy-6-oxoocta-2,4,7-trienoate. 3-Vinylcatechol + Oxygen <=> 2-Hydroxy-6-oxoocta-2,4,7-trienoate (R05404, EC 1.13.11.2). Catalysed by catechol 2,3-dioxygenase: FAZ98_24785.
* 3-(3-Hydroxyphenyl)propanoic acid => 3-(2,3-Dihydroxyphenyl)propanoate. 3-(3-Hydroxyphenyl)propanoic acid + Oxygen + NADH + H+ <=> 3-(2,3-Dihydroxyphenyl)propanoate + H2O + NAD+ (R06786, EC 1.14.13.127). Catalysed by 3-(3-hydroxy-phenyl)propionate hydroxylase: FAZ98_19275, FAZ98_22080.
* Phenylpropanoate => cis-3-(Carboxy-ethyl)-3,5-cyclo-hexadiene-1,2-diol. Phenylpropanoate + Oxygen + NADH + H+ <=> cis-3-(Carboxy-ethyl)-3,5-cyclo-hexadiene-1,2-diol + NAD+ (R06782, EC 1.14.12.19). Catalysed by 3-phenylpropionate/trans-cinnamate dioxygenase ferredoxin reductase component: FAZ98_16910, FAZ98_23245, FAZ98_23985; 3-phenylpropionate/trans-cinnamate dioxygenase ferredoxin component: FAZ98_33010, FAZ98_33530.
* 1-Methylnaphthalene => cis-1,2-Dihydroxy-1,2-dihydro-8-methylnaphthalene. 1-Methylnaphthalene + Oxygen + NADH + H+ <=> cis-1,2-Dihydroxy-1,2-dihydro-8-methylnaphthalene + NAD+ (R06909, EC 1.14.12.12). Catalysed by naphthalene 1,2-dioxygenase ferredoxin component: FAZ98_23225.
* 1-Hydroxymethylnaphthalene => 1-Naphthaldehyde. 1-Hydroxymethylnaphthalene + NAD+ <=> 1-Naphthaldehyde + NADH + H+ (R06917, EC 1.1.1.1). Catalysed by S-(hydroxymethyl)glutathione dehydrogenase / alcohol dehydrogenase: FAZ98_17645; alcohol dehydrogenase, propanol-preferring: FAZ98_14855, FAZ98_16795, FAZ98_27940; alcohol dehydrogenase: FAZ98_29890.
* (2-Naphthyl)methanol => 2-Naphthaldehyde. (2-Naphthyl)methanol + NAD+ <=> 2-Naphthaldehyde + NADH + H+ (R06927, EC 1.1.1.1). Catalysed by S-(hydroxymethyl)glutathione dehydrogenase / alcohol dehydrogenase: FAZ98_17645; alcohol dehydrogenase, propanol-preferring: FAZ98_14855, FAZ98_16795, FAZ98_27940; alcohol dehydrogenase: FAZ98_29890.
* Nitrobenzene => Catechol. Nitrobenzene + Oxygen + NADH + H+ <=> Catechol + Nitrite + NAD+ (R07706, EC 1.14.12.23). Catalysed by naphthalene 1,2-dioxygenase ferredoxin component: FAZ98_23225.
* 2-Fluorobenzoate => 6-Fluorocyclohexadiene-cis,cis-1,2-diol-1-carboxylate. 2-Fluorobenzoate + NADH + H+ + Oxygen <=> 6-Fluorocyclohexadiene-cis,cis-1,2-diol-1-carboxylate + NAD+ (R08101, EC 1.14.12.10). Catalysed by benzoate/toluate 1,2-dioxygenase subunit alpha: FAZ98_17680; benzoate/toluate 1,2-dioxygenase subunit beta: benB; benzoate/toluate 1,2-dioxygenase reductase component: FAZ98_17690.
* 3-Fluorobenzoate => 5-Fluorocyclohexadiene-cis,cis-1,2-diol-1-carboxylate. 3-Fluorobenzoate + NADH + H+ + Oxygen <=> 5-Fluorocyclohexadiene-cis,cis-1,2-diol-1-carboxylate + NAD+ (R08109, EC 1.14.12.10). Catalysed by benzoate/toluate 1,2-dioxygenase subunit alpha: FAZ98_17680; benzoate/toluate 1,2-dioxygenase subunit beta: benB; benzoate/toluate 1,2-dioxygenase reductase component: FAZ98_17690.
* 5-Fluorocyclohexadiene-cis,cis-1,2-diol-1-carboxylate => 4-Fluorocatechol. 5-Fluorocyclohexadiene-cis,cis-1,2-diol-1-carboxylate + NAD+ <=> 4-Fluorocatechol + NADH + CO2 + H+ (R08112, EC 1.3.1.25). Catalysed by dihydroxycyclohexadiene carboxylate dehydrogenase: FAZ98_17695.
* 4-Fluorobenzoate => 4-Fluorocyclohexadiene-cis,cis-1,2-diol-1-carboxylate. 4-Fluorobenzoate + NADH + H+ + Oxygen <=> 4-Fluorocyclohexadiene-cis,cis-1,2-diol-1-carboxylate + NAD+ (R08110, EC 1.14.12.10). Catalysed by benzoate/toluate 1,2-dioxygenase subunit alpha: FAZ98_17680; benzoate/toluate 1,2-dioxygenase subunit beta: benB; benzoate/toluate 1,2-dioxygenase reductase component: FAZ98_17690.
* 4-Fluorocyclohexadiene-cis,cis-1,2-diol-1-carboxylate => 4-Fluorocatechol. 4-Fluorocyclohexadiene-cis,cis-1,2-diol-1-carboxylate + NAD+ <=> 4-Fluorocatechol + NADH + CO2 + H+ (R08113, EC 1.3.1.25). Catalysed by dihydroxycyclohexadiene carboxylate dehydrogenase: FAZ98_17695.
* 2,4-Dinitrotoluene => 4-Methyl-5-nitrocatechol. 2,4-Dinitrotoluene + NADH + Oxygen + H+ <=> 4-Methyl-5-nitrocatechol + NAD+ + Nitrite (R09233, EC 1.14.12.24). Catalysed by naphthalene 1,2-dioxygenase ferredoxin component: FAZ98_23225.

Modules complete in this genome:
* Homoprotocatechuate degradation, homoprotocatechuate => 2-oxohept-3-enedioate (M00533)
* Benzoate degradation, benzoate => catechol / methylbenzoate => methylcatechol (M00551)
* Catechol ortho-cleavage, catechol => 3-oxoadipate (M00568)
